Model Exported from COBRA Toolbox (emilpaulitz/PCM): MetaCyc:mevalonate pathway I (eukaryotes and bacteria)
Organism: an organism or community that the file does not name
4 reactions and 10 genes.

reaction | equation | compartment | EC | gene rule | PMID
R01123: isopentenyl-diphosphate Delta3-Delta2-isomerase | [PR0101] Isopentenyl_diphosphate ⇌ Dimethylallyl_diphosphate | chloroplast | 5.3.3.2 | lcl_NC_050101.1_prot_XP_008649644.1_3546 or lcl_NC_050102.1_prot_NP_001105037.1_3548 or lcl_NC_050103.1_prot_NP_001183828.1_2107 | -
R02082: (R)-mevalonate:NADP+ oxidoreductase (CoA acylating) | 2 NADP+ + CoA + 2 H+, proton + (R)-Mevalonate ⇌ 2 NADPH + (S)-3-Hydroxy-3-methylglutaryl-CoA | chloroplast | 1.1.1.34 | lcl_NC_050102.1_prot_NP_001142036.1_2642 | -
R00238: acetyl-CoA:acetyl-CoA C-acetyltransferase | 2 [FA0705] CoA 2:0 [Acetyl coenzyme A] + 4 H+, proton ⇌ CoA + Acetoacetyl-CoA | chloroplast | 2.3.1.16, 2.3.1.9 | lcl_NC_050096.1_prot_NP_001148667.1_2603 or lcl_NC_050096.1_prot_NP_001266315.2_4310 or lcl_NC_050096.1_prot_XP_008676213.1_2604 | -
R01978: acetyl-CoA:acetoacetyl-CoA C-acetyltransferase (thioester-hydrolysing, carboxymethyl-forming) | H2O, water + [FA0705] CoA 2:0 [Acetyl coenzyme A] + Acetoacetyl-CoA → CoA + (S)-3-Hydroxy-3-methylglutaryl-CoA | chloroplast | 2.3.3.10 | Potri.003G120300 or Potri.001G111700 or Potri.003G120400 | -